Unassigned in Bacillus thermoamylovorans
Subsystem of AGORA 1.03 Bacillus thermoamylovorans, a genome-scale metabolic model of Bacillus thermoamylovorans. It holds 7 reactions and 10 genes.

- H+ + Oxaloacetate => CO2 + pyruvate in the cytosol. Oxaloacetate Decarboxylase (EC 1.1.1.38, 1.1.1.40, 4.1.1.3), encoded by g.239847.CDS.335.
- ATP + H+ + propionate => Propinol adenylate + Diphosphate in the cytosol. Propanoate:CoA ligase (AMP-forming) irreversible, encoded by g.239847.CDS.2735.
- Propinol adenylate + CoA <=> AMP + H+ + Propanoyl-CoA in the cytosol. Propinol Adenylate:Coa Ligase (AMP-Forming) Ec:6.2.1.17 Ec:6.2.1.1, encoded by g.239847.CDS.2735.
- D-Glyceraldehyde + H2O + NAD+ <=> D-glycerate + 2 H+ + NADH in the cytosol. D-Glyceraldehyde:NAD+ Oxidoreductase Ec:1.2.1.3, encoded by g.239847.CDS.654 or g.239847.CDS.883 or g.239847.CDS.845 or g.239847.CDS.1178 or g.239847.CDS.1149 or g.239847.CDS.1864.
- ATP + D-glycerate => 3-Phospho-D-glycerate + ADP + H+ in the cytosol. ATP:(R)-Glycerate 3-Phosphotransferase Ec:2.7.1.31, encoded by g.239847.CDS.3594.
- Isocitrate + NADP+ <=> oxalatosuccinate(3-) + H+ + NADPH in the cytosol. Isocitrate:NADP+ Oxidoreductase (Decarboxylating) Ec:1.1.1.42, encoded by g.239847.CDS.2950.
- oxalatosuccinate(3-) + H+ => 2-Oxoglutarate + CO2 in the cytosol. Oxalosuccinate:NADP+ Oxidoreductase (Decarboxylating) Ec:1.1.1.42, encoded by g.239847.CDS.2950.